One subsystem of AGORA2 Pseudomonas mendocina DLHK, a genome-scale metabolic model of Pseudomonas mendocina DLHK, version 2.01: 17 reactions and 16 genes.
Reactions are grouped by the subsystem they have in other AGORA2 strains.

1. Methyltransferase, EC 2.1.1.-
   5 Methyltetrahydropteroyltri L glutamate + S-Adenosyl-L-homocysteine + H+ <=> S-Adenosyl-L-methionine + Tetrahydropteroyltri L glutamate  (cytoplasm)
   Genes: A471_RS14170

2. Adenosylhomocysteinase, EC 3.3.1.1
   S-Adenosyl-L-homocysteine + H2O <=> Adenosine + L-homocysteine  (cytoplasm)
   Genes: A471_RS19085

3. O-Acetyl-L-homoserine acetate-lyase, EC 2.5.1.49
   O-Acetyl-L-homoserine + Reduced thioredoxin + thiosulfate(2-) <=> Acetate + H+ + L-homocysteine + Sulfite + Oxidized thioredoxin  (cytoplasm)
   Genes: A471_RS07325 or A471_RS10340

4. cysteine synthase (Thiosulfate), EC 2.5.1.47
   O-Acetyl-L-serine + Reduced thioredoxin + thiosulfate(2-) <=> Acetate + L-cysteine + H+ + Sulfite + Oxidized thioredoxin  (cytoplasm)
   Genes: A471_RS12845

5. L-methionine-S-oxide reductase, reversible, EC 1.8.4.13, 1.8.4.14
   L-Methionine Sulfoxide + Reduced thioredoxin <=> H2O + L-methionine + Oxidized thioredoxin  (cytoplasm)
   Genes: A471_RS18435 or A471_RS23675

6. Methionine Adenosyltransferase, EC 2.5.1.6
   ATP + H2O + L-methionine => S-Adenosyl-L-methionine + phosphate + Diphosphate  (cytoplasm)
   Genes: A471_RS19060

7. 5-MethyltetrahydrofolateL-homocysteine S-methyltransferase, EC 2.1.1.13
   5-Methyltetrahydrofolate + L-homocysteine <=> H+ + L-methionine + 5,6,7,8-Tetrahydrofolate  (cytoplasm)
   Genes: A471_RS22460

8. 5 methyltetrahydropteroyltriglutamate homocysteine S methyltransferase, EC 2.1.1.14
   5 Methyltetrahydropteroyltri L glutamate + L-homocysteine => L-methionine + Tetrahydropteroyltri L glutamate  (cytoplasm)
   Genes: A471_RS14170

9. Acireductone Dixoygenase 1 (Homo Sapiens)
   1,2-Dihydroxy-5-(Methylthio)Pent-1-En-3-One + O2 => 2-keto-4-methylthiobutyrate + Formate + H+  (cytoplasm)
   Genes: A471_RS10785

10. 2-keto-4-methylthiobutyrate transamination, EC 2.6.1.5, 2.6.1.57
   2-keto-4-methylthiobutyrate + L-glutamate => 2-Oxoglutarate + L-methionine  (cytoplasm)
   Genes: A471_RS17300

11. homoserine O-trans-acetylase, EC 2.3.1.31
   Acetyl-CoA + L-homoserine <=> O-Acetyl-L-homoserine + CoA  (cytoplasm)
   Genes: A471_RS20740

12. O-acetylhomoserine (thiol)-lyase, EC 2.5.1.49
   O-Acetyl-L-homoserine + Hydrogen sulfide => Acetate + H+ + L-homocysteine  (cytoplasm)
   Genes: A471_RS07325 or A471_RS10340

13. RE3009C
   Phosphoadenosine phosphosulfate + Reduced thioredoxin => 2 H+ + adenosine 3,5-bismonophosphate(4-) + Sulfite + Oxidized thioredoxin  (cytoplasm)
   Genes: unknown gene and A471_RS00505

14. Serine acetyltransferase (EC 2.3.1.30)
   Acetyl-CoA + L-serine => O-Acetyl-L-serine + CoA  (cytoplasm)
   Genes: A471_RS17390

15. cysteine synthase, EC 2.5.1.47
   O-Acetyl-L-serine + Hydrogen sulfide => Acetate + L-cysteine + H+  (cytoplasm)
   Genes: A471_RS12845 or A471_RS22885

16. O-succinylhomoserine lyase (H2S), irreversible, EC 4.2.99.9
   Hydrogen sulfide + O-Succinyl-L-homoserine => H+ + L-homocysteine + Succinate  (cytoplasm)
   Genes: A471_RS10340

17. L-Serine Ammonia-Lyase Ec:4.3.1.17
   L-serine => Ammonium + Pyruvate  (cytoplasm)
   Genes: A471_RS04035 and A471_RS04035

Genes: A471_RS14170, A471_RS19085, A471_RS07325, A471_RS10340, A471_RS12845, A471_RS22885, A471_RS10785, A471_RS20740, A471_RS19060, A471_RS18435, A471_RS23675, A471_RS22460, A471_RS00505, A471_RS17390, A471_RS17300, A471_RS04035

Subsystem: Methionine and cysteine metabolism